A KEGG organism pathway
Organism: Halomonas sp. SH5A2 (Prokaryotes > Bacteria > other Gammaproteobacteria > Halomonas)
Genes are placed on KEGG's reference pathway by orthology. The organism may not use every step.

[Genes]
  fliE (HXW73_00430): flagellar hook-basal body complex protein FliE [K02408]
  fliF (HXW73_00425): flagellar M-ring protein FliF [K02409]
  fliG (HXW73_00420): flagellar motor switch protein FliG [K02410]
  HXW73_00415: flagellar assembly protein FliH [K02411]
  fliI (HXW73_00410): flagellar protein export ATPase FliI [K02412; EC 7.4.2.8]
  fliJ (HXW73_00405): flagellar export protein FliJ [K02413]
  fliL (HXW73_00395): flagellar basal body-associated protein FliL [K02415]
  fliM (HXW73_00390): flagellar motor switch protein FliM [K02416]
  fliN (HXW73_00385): flagellar motor switch protein FliN [K02417]
  fliO (HXW73_00380): flagellar biosynthetic protein FliO [K02418]
  fliP (HXW73_00375): flagellar type III secretion system pore protein FliP [K02419]
  fliQ (HXW73_00370): flagellar biosynthesis protein FliQ [K02420]
  fliR (HXW73_00365): flagellar biosynthetic protein FliR [K02421]
  HXW73_00545: flagellar protein FlhE [K03516]
  flhA (HXW73_00530): flagellar biosynthesis protein FlhA [K02400]
  flhB (HXW73_00525): flagellar type III secretion system protein FlhB [K02401]
  flgA (HXW73_00305): flagellar basal body P-ring formation protein FlgA [K02386]
  flgB (HXW73_00310): flagellar basal body rod protein FlgB [K02387]
  flgC (HXW73_00315): flagellar basal body rod protein FlgC [K02388]
  HXW73_00320: flagellar hook assembly protein FlgD [K02389]
  flgE (HXW73_00325): flagellar hook protein FlgE [K02390]
  flgF (HXW73_00330): flagellar basal-body rod protein FlgF [K02391]
  flgG (HXW73_00335): flagellar basal-body rod protein FlgG [K02392]
  HXW73_00340: flagellar basal body L-ring protein FlgH [K02393]
  HXW73_00345: flagellar basal body P-ring protein FlgI [K02394]
  flgJ (HXW73_00350): flagellar assembly peptidoglycan hydrolase FlgJ [K02395]
  flgK (HXW73_00355): flagellar hook-associated protein FlgK [K02396]
  flgL (HXW73_00360): flagellar hook-associated protein FlgL [K02397]
  HXW73_16580: flagellin FliC [K02406]
  HXW73_15105: FliC/FljB family flagellin [K02406]
  fliD (HXW73_15110): flagellar filament capping protein FliD [K02407]
  fliD (HXW73_15115): flagellar filament capping protein FliD [K02407]
  fliS (HXW73_00445): flagellar export chaperone FliS [K02422]
  fliT (HXW73_00450): flagellar protein FliT [K02423]
  motA (HXW73_00475): flagellar motor stator protein MotA [K02556]
  HXW73_00555: MotA/TolQ/ExbB proton channel family protein [K02556]
  motB (HXW73_00480): flagellar motor protein MotB [K02557]
  HXW73_00560: OmpA family protein [K02557]
  flgM (HXW73_00300): flagellar biosynthesis anti-sigma factor FlgM [K02398]
  HXW73_00295: flagellar protein FlgN [K02399]
  rpoD (HXW73_13345): RNA polymerase sigma factor RpoD [K03086]
  flhD (HXW73_00465): flagellar transcriptional regulator FlhD [K02403]
  flhC (HXW73_00470): flagellar transcriptional regulator FlhC [K02402]
  HXW73_06560: RNA polymerase factor sigma-54 [K03092]
  HXW73_00550: RNA polymerase sigma factor FliA [K02405]

Name of this pathway: Flagellar assembly - Halomonas sp. SH5A2
KEGG pathway hash02040
Class: Cellular Processes > Cell motility
